Cecum.out.p_ctg.gfa.seq.fa.len.circular.fa.152 (ParkinsonLab/ChickenGIT_modeling): L-arginine biosynthesis IV (archaebacteria)
Organism: an organism or community that the file does not name
5 reactions and 5 genes.

- H2O + 2 ATP + L-Glutamine + H2CO3 -> 2 H+ + 2 ADP + Phosphate + Carbamoylphosphate + L-Glutamate in the cytosol. hydrogen-carbonate:L-glutamine amido-ligase (ADP-forming, carbamate-phosphorylating) (EC 6.3.5.5, 2.7.2.9), encoded by Cecum_out_p_ctg_gfa_seq_fa_len_circular__419617_420648 and Cecum_out_p_ctg_gfa_seq_fa_len_circular__420671_423850.
- Carbamoylphosphate + Ornithine -> H+ + Phosphate + Citrulline in the cytosol. Carbamoyl-phosphate:L-ornithine carbamoyltransferase (EC 2.1.3.3), encoded by Cecum_out_p_ctg_gfa_seq_fa_len_circular__418654_419550.
- ATP + L-Aspartate + Citrulline -> 2 H+ + AMP + PPi + L-Argininosuccinate in the cytosol. L-Citrulline:L-aspartate ligase (AMP-forming) (EC 6.3.4.5), encoded by Cecum_out_p_ctg_gfa_seq_fa_len_circular__413158_414354.
- L-Argininosuccinate <-> Fumarate + L-Arginine in the cytosol. 2-(Nomega-L-arginino)succinate arginine-lyase (fumarate-forming) (EC 4.3.2.1), encoded by Cecum_out_p_ctg_gfa_seq_fa_len_circular__966961_968325.
- 2 ATP + NH3 + H2CO3 -> 2 H+ + 2 ADP + Phosphate + Carbamoylphosphate in the cytosol. rxn07456 (EC 6.3.5.5, 2.7.2.9), encoded by Cecum_out_p_ctg_gfa_seq_fa_len_circular__419617_420648 and Cecum_out_p_ctg_gfa_seq_fa_len_circular__420671_423850.